Histidine metabolism in Hirschia baltica ATCC 49814
Subsystem of KBase model GCF_000023785.1, a genome-scale metabolic model of Hirschia baltica ATCC 49814. It holds 12 reactions and 14 genes.
The model file names no subsystems; reactions are grouped by the subsystem or pathway that their identifiers have in BiGG, VMH, KEGG or MetaCyc, so a group may be only a fragment of its pathway.

- 2-Oxoglutarate + L-histidinol-phosphate ⇌ L-Glutamate + imidazole acetol-phosphate in the cytosol. 5-Amino-2-oxopentanoate:2-oxoglutarate aminotransferase (EC 2.6.1.9), encoded by HBAL_RS01130.
- H2O + N-Formyl-L-glutamate ⇌ L-Glutamate + Formate in the cytosol. N-Formyl-L-glutamate amidohydrolase (EC 3.5.1.68), encoded by HBAL_RS15015.
- ATP + PRPP → PPi + H+ + Phosphoribosyl-ATP in the cytosol. 1-(5-phospho-D-ribosyl)-ATP:diphosphate phospho-alpha-D-ribosyl-transferase (EC 2.4.2.17), encoded by HBAL_RS04800.
- H2O + Phosphoribosyl-ATP → PPi + 2 H+ + Phosphoribosyl-AMP in the cytosol. Phosphoribosyl-ATP pyrophosphohydrolase (EC 3.6.1.31), encoded by HBAL_RS12000 and HBAL_RS15785.
- H2O + Phosphoribosyl-AMP ⇌ phosphoribosylformiminoaicar-phosphate in the cytosol. 1-(5-phospho-D-ribosyl)-AMP 1,6-hydrolase (EC 3.5.4.19), encoded by HBAL_RS12000 and HBAL_RS15785.
- H+ + phosphoribosylformiminoaicar-phosphate ⇌ phosphoribulosylformimino-AICAR-phosphate in the cytosol. N-(5'-Phospho-D-ribosylformimino)-5-amino-1- (5''-phospho-D-ribosyl)-4-imidazolecarboxamide ketol-isomerase (EC 5.3.1.16), encoded by HBAL_RS15765.
- L-Glutamine + phosphoribulosylformimino-AICAR-phosphate → L-Glutamate + 2 H+ + D-erythro-imidazol-glycerol-phosphate + AICAR in the cytosol. Imidazole-glycerol-3-phosphate synthase (EC 2.4.2.-, 4.1.3.-, 4.3.2.10), encoded by HBAL_RS15780 and HBAL_RS15760.
- D-erythro-imidazol-glycerol-phosphate → H2O + imidazole acetol-phosphate in the cytosol. D-erythro-1-(Imidazol-4-yl)glycerol 3-phosphate hydro-lyase (EC 4.2.1.19), encoded by HBAL_RS15755.
- H2O + L-histidinol-phosphate → Phosphate + L-Histidinol in the cytosol. L-Histidinol-phosphate phosphohydrolase (EC 3.1.3.15), encoded by HBAL_RS15025.
- NAD + L-Histidinol ⇌ NADH + H+ + L-Histidinal in the cytosol. L-Histidinol:NAD+ oxidoreductase (EC 1.1.1.23), encoded by HBAL_RS08865.
- H2O + NAD + L-Histidinal → NADH + 2 H+ + L-Histidine in the cytosol. L-Histidinal:NAD+ oxidoreductase (EC 1.1.1.23), encoded by HBAL_RS08865.
- H2O + NAD + Imidazole acetaldehyde → NADH + 2 H+ + 4-Imidazoleacetate in the cytosol. Imidazole acetaldehyde:NAD+ oxidoreductase (EC 1.2.1.3), encoded by HBAL_RS12890 and HBAL_RS13820 and HBAL_RS12465.

Genes: HBAL_RS01130, HBAL_RS04800, HBAL_RS15025, HBAL_RS08865, HBAL_RS15015, HBAL_RS12000, HBAL_RS15785, HBAL_RS15765, HBAL_RS15780, HBAL_RS15760, HBAL_RS12890, HBAL_RS13820, HBAL_RS12465, HBAL_RS15755